D-Amino acid metabolism - Escherichia coli O83:H1 NRG 857C (AIEC)
KEGG pathway eln00470
Organism: Escherichia coli O83:H1 NRG 857C (AIEC) (Prokaryotes > Bacteria > Enterobacteria > Escherichia)
Genes are placed on KEGG's reference pathway by orthology. The organism may not use every step.
Class: Metabolism > Metabolism of other amino acids

Reactions:
  L-Arginine <=> D-Arginine (R00567, EC 5.1.1.10). Catalysed by amino-acid racemase: NRG857_14030.
  L-Alanine <=> D-Alanine (R00401, EC 5.1.1.1). Catalysed by alanine racemase: dadX (NRG857_06075), alr (NRG857_20245).
  D-Alanine => D-Alanyl-D-alanine. ATP + 2 D-Alanine <=> ADP + Orthophosphate + D-Alanyl-D-alanine (R01150, EC 6.3.2.4). Catalysed by D-alanine-D-alanine ligase: ddl1 (NRG857_00470), ddl2 (NRG857_01775).
  L-Glutamine <=> D-Glutamine (R00579, EC 5.1.1.10). Catalysed by amino-acid racemase: NRG857_14030.
  D-Glutamine => D-Glutamate. D-Glutamine + H2O <=> D-Glutamate + Ammonia (R01579, EC 3.5.1.2). Catalysed by glutaminase: NRG857_02315, NRG857_07525.
  D-Glutamate => UDP-N-acetylmuramoyl-L-alanyl-D-glutamate. ATP + UDP-N-acetylmuramoyl-L-alanine + D-Glutamate <=> ADP + Orthophosphate + UDP-N-acetylmuramoyl-L-alanyl-D-glutamate (R02783, EC 6.3.2.9). Catalysed by UDP-N-acetylmuramoylalanine--D-glutamate ligase: murD (NRG857_00450).
  N-Acetyl-D-glutamate <=> N-Acetyl-L-glutamate (R13097, EC 5.1.1.25). Catalysed by L-Ala-D/L-Glu epimerase / N-acetyl-D-glutamate racemase: NRG857_06800.
  L-Glutamate <=> D-Glutamate (R00260, EC 5.1.1.3). Catalysed by glutamate racemase: NRG857_19840.
  L-Serine <=> D-Serine (R00589, EC 5.1.1.10). Catalysed by amino-acid racemase: NRG857_14030.
  D-Serine <=> Pyruvate. D-Serine <=> Pyruvate + Ammonia (R00221, EC 4.3.1.18). Catalysed by D-serine dehydratase: NRG857_11890.
  L-Ornithine <=> D-Ornithine (R00672, EC 5.1.1.10). Catalysed by amino-acid racemase: NRG857_14030.
  D-Phenylalanine => Phenylpyruvate. D-Phenylalanine + H2O + Quinone <=> Phenylpyruvate + Ammonia + Hydroquinone (R01374, EC 1.4.5.1). Catalysed by D-amino-acid dehydrogenase: NRG857_06070.
  L-Cysteine <=> D-Cysteine (R00903, EC 5.1.1.10). Catalysed by amino-acid racemase: NRG857_14030.
  D-Cysteine => Pyruvate. D-Cysteine + H2O <=> Hydrogen sulfide + Ammonia + Pyruvate (R01874, EC 4.4.1.15). Catalysed by D-cysteine desulfhydrase: NRG857_09585.
  LL-2,6-Diaminoheptanedioate <=> meso-2,6-Diaminoheptanedioate (R02735, EC 5.1.1.7). Catalysed by diaminopimelate epimerase: dapF (NRG857_18905).
  meso-2,6-Diaminoheptanedioate => L-Lysine. meso-2,6-Diaminoheptanedioate <=> L-Lysine + CO2 (R00451, EC 4.1.1.20). Catalysed by diaminopimelate decarboxylase: NRG857_14020.
  L-Lysine <=> D-Lysine (R00460, EC 5.1.1.10). Catalysed by amino-acid racemase: NRG857_14030.
